Cardiolipin Biosynthesis CL(15:0/15:0/16:1(9Z)/22:1(9Z)) (PW011442)

Organism: Saccharomyces cerevisiae S288C
Source: YMDB

Proteins:
Probable 1-acyl-sn-glycerol-3-phosphate acyltransferase (SLC1, YDL052C, P33333); Glycerol-3-phosphate O-acyltransferase 1 (GPT1, YBL011W, P32784); Glycerol-3-phosphate O-acyltransferase 2 (GPT2, YKR067W, P36148); Lysophospholipid acyltransferase (ALE1, YOR175C, Q08548); CDP-diacylglycerol--glycerol-3-phosphate 3-phosphatidyltransferase (PGS1, YCL004W, P25578); Phosphatidate cytidylyltransferase (CDS1, YBR029C, P38221); Cardiolipin synthase (CRD1, YDL142C, Q07560); Lipase 5 (TGL5, YOR081C, Q12043); Lipase 4 (TGL4, YKR089C, P36165); Phosphatidylglycerophosphatase GEP4, mitochondrial (GEP4, YHR100C, P38812); Taz1p (N1NWI7); Cld1p (N1P9W4); Mitochondrial distribution and morphology protein 35 (MDM35, YKL053C-A, O60200); Mitochondrial distribution and morphology protein 10 (MDM10, YAL010C, P18409); Maintenance of mitochondrial morphology protein 1 (MMM1, YLL006W, P41800); Mitochondrial distribution and morphology protein 34 (MDM34, YGL219C, P53083); Phosphatidate cytidylyltransferase, mitochondrial (TAM41, YGR046W, P53230); Protein UPS1, mitochondrial (UPS1, YLR193C, Q05776); Lysophosphatidic acid:oleoyl-CoA acyltransferase 1 (LOA1, YPR139C, Q06508); Mitochondrial distribution and morphology protein 12 (MDM12, YOL009C, Q92328)

Metabolites:
Coenzyme A; Glycerol 3-phosphate; Pyrophosphate; LPA(16:0/0:0); Cytidine triphosphate; Palmityl-CoA; Dihydroxyacetone phosphate; Cytidine monophosphate; NADPH; NADP; hexadec-2-enoyl-CoA; palmitoyl-CoA; hydron; water; phosphate; PA(16:0/16:1(9Z)); CL(15:0/15:0/16:1(9Z)/22:1(9Z)); 1-MLCL(0:0/15:0/15:0/16:1(9Z)); 2-MLCL(15:0/15:0/16:1(9Z)/0:0); CDP-DG(15:0/15:0); CDP-DG(16:1(9Z)/22:1(9Z)); PA(15:0/15:0); PGP(15:0/15:0); PG(15:0/15:0); Glycerone phosphate

Reactions of these enzymes among the pathway's metabolites:
1. PA(15:0/15:0) + Hydrogen Ion + Cytidine triphosphate => Pyrophosphate + CDP-DG(15:0/15:0); enzyme: Phosphatidate cytidylyltransferase (CDS1), Phosphatidate cytidylyltransferase, mitochondrial (TAM41)
2. CDP-DG(15:0/15:0) + Glycerol 3-phosphate => PGP(15:0/15:0) + Hydrogen Ion + Cytidine monophosphate; enzyme: CDP-diacylglycerol--glycerol-3-phosphate 3-phosphatidyltransferase (PGS1)
3. PGP(15:0/15:0) + Water => Phosphate + PG(15:0/15:0); enzyme: Phosphatidylglycerophosphatase GEP4, mitochondrial (GEP4)
4. PG(15:0/15:0) + CDP-DG(16:1(9Z)/22:1(9Z)) => Cytidine monophosphate + Hydrogen Ion + CL(15:0/15:0/16:1(9Z)/22:1(9Z)); enzyme: Cardiolipin synthase (CRD1)
5. CL(15:0/15:0/16:1(9Z)/22:1(9Z)) => 1-MLCL(0:0/15:0/15:0/16:1(9Z)); enzyme: Cld1p (N1P9W4)
6. 2-MLCL(15:0/15:0/16:1(9Z)/0:0) => CL(15:0/15:0/16:1(9Z)/22:1(9Z)); enzyme: Taz1p (N1NWI7)